Organism: Saccharomyces cerevisiae
Category: Metabolite Pathway / Metabolic

Description:
The biosynthesis of cardiolipin (CL) begins in the endoplasmic reticulum. Glycerone phosphate interacts with an NADPH resulting in the release of NADP and glycerol 3-phosphate. Glycerol 3-phosphate reacts with glycerol-3-phosphate O-acyltransferase resulting in the release of 1-acyl-sn-glycerol 3-phosphate (lysophosphatidic acid or LysoPA). The resulting compound reacts with an acyl-CoA via lysophosphatidate acyltransferase, resulting in the release of a phosphatidic acid (PA or 1,2-diacyl-sn-glycerol 3-phosphate). Phosphatidic acid is transported to the mitochondrial outer membrane. Once in, it gets transported into the mitochondrial inner membrane. The phosphatidic acid reacts with cytidine triphosphate through a phosphatidate cytidyltransferase resulting in the release of a CDP-diacylglycerol (CDP-DG). The resulting compound reacts with a glycerol 3-phosphate through a CDP-diacylglycerol-glycerol-3-phosphate 3-phosphatidyltransferase resulting in the release of cytidine monophosphate and phosphatidylglycerophosphate (PGP). PGP reacts with phosphatidylglycerophosphatase GEP4 resulting in the release of phosphatidylglycerol (PG). PG reacts with a CDP-DG through a cardiolipin synthase resulting in the release of CL and cytidine monophosphate. Cardiolipin remodelling begins with the removal of an acyl chain to form 1-monolysocardiolipin (1-MLCL) via the lipase Cld1p. This is followed by the enzyme Taz1p transferring an acyl chain from a phospholipid (e.g. phosphatidylcholine) to reform cardiolipin.

Steps:
1. Hydrogen Ion + Glycerone phosphate + NADPH => NADP + Glycerol 3-phosphate
2. (2E)-Hexadecenoyl-CoA + Glycerol 3-phosphate => Coenzyme A + 1-palmitoylglycerol 3-phosphate; catalysed by Glycerol-3-phosphate O-acyltransferase (GPT2, SCT1)
3. Palmityl-CoA + 1-palmitoylglycerol 3-phosphate => Coenzyme A + PA(15:1(9Z)/15:1(9Z)); catalysed by oleoyl-CoA: lysophosphatidate acyltransferase (LOA1, ALE1, TGL4, SLC1, TGL5)
4. Transport: PA(15:1(9Z)/15:1(9Z)) [Mitochondrial Outer Membrane] => PA(15:1(9Z)/15:1(9Z)) [Inner Membrane]; transporter: Ups1/Mdm35p heterodimer (UPS1, MDM35)
5. Transport: PA(15:1(9Z)/15:1(9Z)) [Endoplasmic Reticulum] => PA(15:1(9Z)/15:1(9Z)) [Mitochondrial Outer Membrane]; transporter: ERMES COMPLEX (MMM1, MDM12, MDM10, MDM34)
6. Cytidine triphosphate + Hydrogen Ion + PA(15:1(9Z)/15:1(9Z)) => CDP-DG(15:1(9Z)/15:1(9Z)) + Pyrophosphate; catalysed by Phosphatidate cytidylyltransferase (CDS1, TAM41); EC 2.7.7.41
7. CDP-DG(15:1(9Z)/15:1(9Z)) + Glycerol 3-phosphate => PGP(15:1(9Z)/15:1(9Z)) + Cytidine monophosphate + Hydrogen Ion; catalysed by CDP-diacylglycerol--glycerol-3-phosphate 3-phosphatidyltransferase (PGS1); EC 2.7.8.5
8. PGP(15:1(9Z)/15:1(9Z)) + Water => PG(15:1(9Z)/15:1(9Z)) + Phosphate; catalysed by Phosphatidylglycerophosphatase GEP4, mitochondrial (GEP4); EC 3.1.3.27
9. PG(15:1(9Z)/15:1(9Z)) + CDP-DG(18:0/22:1(9Z)) => Cytidine monophosphate + Hydrogen Ion + CL(15:1(9Z)/15:1(9Z)/18:0/22:1(9Z)); catalysed by Cardiolipin synthase (CMP-forming) (CRD1); EC 2.7.8.41
10. CL(15:1(9Z)/15:1(9Z)/18:0/22:1(9Z)) => CL(15:1(9Z)/15:1(9Z)/18:0/22:1(9Z)) (the change is not specified)
11. CL(15:1(9Z)/15:1(9Z)/18:0/22:1(9Z)) => 1-MLCL(0:0/16:0/16:0/16:0); catalysed by lipase Cldp1 (CENPK1137D_3078)
12. 1-MLCL(0:0/16:0/16:0/16:0) => 2-MLCL(16:0/16:0/16:0/0:0)
13. 2-MLCL(16:0/16:0/16:0/0:0) => 2-MLCL(16:0/16:0/16:0/0:0) (the change is not specified)
14. 2-MLCL(16:0/16:0/16:0/0:0) => CL(15:1(9Z)/15:1(9Z)/18:0/22:1(9Z)); catalysed by transacylase Taz1p (CENPK1137D_1833)

Proteins:
Glycerol-3-phosphate O-acyltransferase 2 (GPT2, P36148); Glycerol-3-phosphate O-acyltransferase 1 (SCT1, P32784); acyl-CoA:lyso-phospholipid acyltransferase (ALE1, Q08548); Probable 1-acyl-sn-glycerol-3-phosphate acyltransferase (SLC1, P33333); Lipase 4 (TGL4, P36165); Lysophosphatidic acid:oleoyl-CoA acyltransferase 1 (LOA1, Q06508); Lipase 5 (TGL5, Q12043); CDP-diacylglycerol--glycerol-3-phosphate 3-phosphatidyltransferase (PGS1, P25578); Phosphatidate cytidylyltransferase, mitochondrial (TAM41, P53230); Phosphatidylglycerophosphatase GEP4, mitochondrial (GEP4, P38812); Protein UPS1, mitochondrial (UPS1, Q05776); Mitochondrial distribution and morphology protein 34 (MDM34, P53083); Phosphatidate cytidylyltransferase (CDS1, P38221); Mitochondrial distribution and morphology protein 35 (MDM35, O60200); Maintenance of mitochondrial morphology protein 1 (MMM1, P41800); Mitochondrial distribution and morphology protein 10 (MDM10, P18409); Mitochondrial distribution and morphology protein 12 (MDM12, Q92328); Cardiolipin synthase (CMP-forming) (CRD1, Q07560); lipase Cldp1 (CENPK1137D_3078, N1P9W4); transacylase Taz1p (CENPK1137D_1833, N1NWI7)

Metabolites:
(2E)-Hexadecenoyl-CoA; 1-MLCL(0:0/16:0/16:0/16:0); 1-palmitoylglycerol 3-phosphate; 2-MLCL(16:0/16:0/16:0/0:0); CDP-DG(15:1(9Z)/15:1(9Z)); CDP-DG(18:0/22:1(9Z)); CL(15:1(9Z)/15:1(9Z)/18:0/22:1(9Z)); Coenzyme A; Cytidine monophosphate; Cytidine triphosphate; Glycerol 3-phosphate; Glycerone phosphate; Hydrogen Ion; NADP; NADPH; PA(15:1(9Z)/15:1(9Z)); PG(15:1(9Z)/15:1(9Z)); PGP(15:1(9Z)/15:1(9Z)); Palmityl-CoA; Phosphate; Pyrophosphate; Water

References:
PMID 8196651, PMID 7961476, PMID 15210723, PMID 7476212, PMID 8789261, PMID 9169874, PMID 11544256, PMID 8196765, PMID 24374639, PMID 7608137, PMID 1332308, PMID 8972579, PMID 8203164

Pathway: Cardiolipin Biosynthesis CL(15:1(9Z)/15:1(9Z)/18:0/22:1(9Z)) (SMP0011425, PW012283)